KBase model GCF_000317615.1: Reactions with no subsystem (part 2 of 2)
Organism: Dactylococcopsis salina PCC 8305
203 reactions and 196 genes.

reaction | equation | compartment | EC | gene rule | PMID
10-methyl-3-oxo-dodecanoyl-ACP:NADP+ oxidoreductase | NADPH + H+ + 10-methyl-3-oxo-dodecanoyl-ACP <-> NADP + 10-methyl-3-hydroxy-dodecanoyl-ACP | cytosol | 1.1.1.0 | DACSA_RS02925 and DACSA_RS01765 | -
10-methyl-3-hydroxy-dodecanoyl-ACP hydro-lyase | 10-methyl-3-hydroxy-dodecanoyl-ACP -> H2O + 10-methyl-trans-dodec-2-enoyl-ACP | cytosol | 4.2.1.0 | - | -
10-methyl-trans-dodec-2-enoyl-ACP:NAD+ oxidoreductase (A-specific) | NADH + H+ + 10-methyl-trans-dodec-2-enoyl-ACP -> NAD + 10-methyl-dodecanoyl-ACP | cytosol | 1.3.1.0 | DACSA_RS04675 | -
10-methyl-dodecanoyl-ACP:malonyl-[acyl-carrier-protein] C-acyltransferase (decarboxylating) | Malonyl-acyl-carrierprotein- + 10-methyl-dodecanoyl-ACP -> CO2 + ACP + 12-methyl-3-oxo-tetra-decanoyl-ACP | cytosol | 2.3.1.0 | DACSA_RS08320 and DACSA_RS08190 and DACSA_RS16170 | -
12-methyl-3-oxo-tetra-decanoyl-ACP:NADP+ oxidoreductase | NADPH + H+ + 12-methyl-3-oxo-tetra-decanoyl-ACP <-> NADP + 12-methyl-3-hydroxy-tetra-decanoyl-ACP | cytosol | 1.1.1.0 | DACSA_RS02925 and DACSA_RS01765 | -
12-methyl-3-hydroxy-tetra-decanoyl-ACP hydro-lyase | 12-methyl-3-hydroxy-tetra-decanoyl-ACP -> H2O + 12-methyl-trans-tetra-dec-2-enoyl-ACP | cytosol | 4.2.1.0 | - | -
12-methyl-trans-tetra-dec-2-enoyl-ACP:NAD+ oxidoreductase (A-specific) | NADH + H+ + 12-methyl-trans-tetra-dec-2-enoyl-ACP -> NAD + 12-methyl-tetra-decanoyl-ACP | cytosol | 1.3.1.0 | DACSA_RS04675 | -
12-methyl-tetra-decanoyl-ACP:malonyl-[acyl-carrier-protein] C-acyltransferase (decarboxylating) | Malonyl-acyl-carrierprotein- + 12-methyl-tetra-decanoyl-ACP -> CO2 + ACP + 14-methyl-3-oxo-hexa-decanoyl-ACP | cytosol | 2.3.1.0 | DACSA_RS08320 and DACSA_RS08190 and DACSA_RS16170 | -
14-methyl-3-oxo-hexa-decanoyl-ACP:NADP+ oxidoreductase | NADPH + H+ + 14-methyl-3-oxo-hexa-decanoyl-ACP <-> NADP + 14-methyl-3-hydroxy-hexa-decanoyl-ACP | cytosol | 1.1.1.0 | DACSA_RS02925 and DACSA_RS01765 | -
14-methyl-3-hydroxy-hexa-decanoyl-ACP hydro-lyase | 14-methyl-3-hydroxy-hexa-decanoyl-ACP -> H2O + 14-methyl-trans-hexa-dec-2-enoyl-ACP | cytosol | 4.2.1.0 | - | -
14-methyl-trans-hexa-dec-2-enoyl-ACP:NAD+ oxidoreductase (A-specific) | NADH + H+ + 14-methyl-trans-hexa-dec-2-enoyl-ACP -> NAD + 14-methyl-hexa-decanoyl-ACP | cytosol | 1.3.1.0 | DACSA_RS04675 | -
anteisoheptadecanoyl-lipoteichoic acid synthesis (n=24), linked, N-acetylglucosamine substituted | 24 UDP-N-acetylglucosamine + Anteisoheptadecanoyllipoteichoic acid (n=24), linked, unsubstituted <-> 24 UDP + Anteisoheptadecanoyllipoteichoic acid (n=24), linked, N-acetyl-D-glucosamine | cytosol | 2.7.8.- | DACSA_RS05860 and DACSA_RS14550 | -
citrate hydroxymutase | Citrate <-> Isocitrate | cytosol | 4.2.1.3 | DACSA_RS16440 | -
carbamate hydro-lyase | H2O + Cyanate -> Carbamate | cytosol | 4.2.1.104 | DACSA_RS15990 and DACSA_RS08125 | -
DNA replication | -> DNA replication | cytosol | - | DACSA_RS06595 and DACSA_RS04355 and DACSA_RS09855 and DACSA_RS07125 and DACSA_RS13845 and DACSA_RS03115 and DACSA_RS00185 and DACSA_RS08505 and DACSA_RS13450 and DACSA_RS12940 and DACSA_RS02970 and DACSA_RS14040 and DACSA_RS13030 and DACSA_RS09110 and DACSA_RS04015 and DACSA_RS07760 and DACSA_RS07545 and DACSA_RS00965 and DACSA_RS15600 and DACSA_RS03855 | -
rxn12008 | Isopentenyldiphosphate + all-trans-Heptaprenyl diphosphate -> PPi + H+ + Farnesylfarnesylgeraniol | cytosol | 2.5.1.- | DACSA_RS02310 | -
(E)-octaprenyl-diphosphate:isopentenyl-diphosphate octaprenyltranstransferase | Isopentenyldiphosphate + Farnesylfarnesylgeraniol -> PPi + H+ + Solanesyl diphosphate | cytosol | 2.5.1.-, 2.5.1.84, 2.5.1.85 | DACSA_RS02310 | -
aminopeptidase | H2O + gly-asp-L <-> Glycine + L-Aspartate | cytosol | 3.4.13.18 | (DACSA_RS10130 and DACSA_RS09355) or DACSA_RS12440 | -
Gly-Phe aminopeptidase | H2O + Gly-Phe <-> Glycine + L-Phenylalanine | cytosol | 3.4.11.2 | (DACSA_RS10130 and DACSA_RS09355) or DACSA_RS12440 | -
aminopeptidase | H2O + L-alanylglycine <-> Glycine + L-Alanine | cytosol | 3.4.13.18 | (DACSA_RS10130 and DACSA_RS09355) or DACSA_RS12440 | -
Gly-Try aminopeptidase | H2O + Gly-Tyr <-> Glycine + L-Tyrosine | cytosol | 3.4.11.2 | (DACSA_RS10130 and DACSA_RS09355) or DACSA_RS12440 | -
aminopeptidase | H2O + Gly-Gln <-> Glycine + L-Glutamine | cytosol | 3.4.13.18 | (DACSA_RS10130 and DACSA_RS09355) or DACSA_RS12440 | -
Gly-Cys aminopeptidase | H2O + Gly-Cys <-> Glycine + L-Cysteine | cytosol | 3.4.11.2 | (DACSA_RS10130 and DACSA_RS09355) or DACSA_RS12440 | -
methionyl aminopeptidase | H2O + gly-glu-L <-> L-Glutamate + Glycine | cytosol | - | (DACSA_RS10130 and DACSA_RS09355) or DACSA_RS12440 | -
10-Formyltetrahydrofolate:L-glutamate ligase (ADP-forming) | ATP + L-Glutamate + 10-Formyltetrahydrofolate -> ADP + Phosphate + H+ + 10-Formyl-THF-L-glutamate | cytosol | 6.3.2.12, 6.3.2.17 | DACSA_RS00330 | -
methionyl aminopeptidase | H2O + ala-L-glu-L <-> L-Glutamate + L-Alanine | cytosol | - | (DACSA_RS10130 and DACSA_RS09355) or DACSA_RS12440 | -
4-Hydroxy-L-glutamate:2-oxoglutarate aminotransferase | 2-Oxoglutarate + 4-Hydroxy-L-glutamate <-> L-Glutamate + 4-Hydroxy-2-oxoglutarate | cytosol | 2.6.1.23 | DACSA_RS11710 and DACSA_RS07265 and DACSA_RS16220 | -
Hydrogenobyrinate  <=> Hydrogenobyrinate a,c diamide | H2O + 2 ATP + 2 L-Glutamine + Hydrogenobyrinate <-> 2 ADP + PPi + 2 L-Glutamate + H+ + Hydrogenobyrinate diamide | cytosol | - | DACSA_RS13640 | -
methionyl aminopeptidase | H2O + ala-L-Thr-L <-> L-Alanine + L-Threonine | cytosol | - | (DACSA_RS10130 and DACSA_RS09355) or DACSA_RS12440 | -
aminopeptidase | H2O + Ala-Gln <-> L-Alanine + L-Glutamine | cytosol | 3.4.13.18 | (DACSA_RS10130 and DACSA_RS09355) or DACSA_RS12440 | -
aminopeptidase | H2O + ala-L-asp-L <-> L-Alanine + L-Aspartate | cytosol | 3.4.13.18 | (DACSA_RS10130 and DACSA_RS09355) or DACSA_RS12440 | -
aminopeptidase | H2O + Ala-His <-> L-Alanine + L-Histidine | cytosol | 3.4.13.18 | (DACSA_RS10130 and DACSA_RS09355) or DACSA_RS12440 | -
methionyl aminopeptidase | H2O + H+ + met-L-ala-L <-> L-Alanine + L-Methionine | cytosol | - | (DACSA_RS10130 and DACSA_RS09355) or DACSA_RS12440 | -
aminopeptidase | H2O + Gly-Met <-> Glycine + L-Methionine | cytosol | 3.4.13.18 | (DACSA_RS10130 and DACSA_RS09355) or DACSA_RS12440 | -
Gly-Leu aminopeptidase | H2O + Gly-Leu <-> Glycine + L-Leucine | cytosol | 3.4.11.2 | (DACSA_RS10130 and DACSA_RS09355) or DACSA_RS12440 | -
methionyl aminopeptidase | H2O + gly-asn-L <-> Glycine + L-Asparagine | cytosol | - | (DACSA_RS10130 and DACSA_RS09355) or DACSA_RS12440 | -
NAD kinase (dTTP) | NAD + TTP <-> NADP + H+ + dTDP | cytosol | 2.7.1.23 | DACSA_RS04595 and DACSA_RS07420 | -
palmitoyl-lipoteichoic acid synthesis (n=24), linked, N-acetylglucosamine substituted | 24 UDP-N-acetylglucosamine + Palmitoyllipoteichoic acid (n=24), linked, unsubstituted <-> 24 UDP + Palmitoyllipoteichoic acid (n=24), linked, N-acetyl-D-glucosamine | cytosol | 2.7.8.- | DACSA_RS05860 and DACSA_RS14550 | -
methionyl aminopeptidase | H2O + gly-pro-L -> Glycine + L-Proline | cytosol | - | (DACSA_RS10130 and DACSA_RS09355) or DACSA_RS12440 | -
(S)-2-methylbutanoyl-CoA:oxygen 2,3-oxidoreductase | O2 + 2 2-Methylbutyryl-CoA -> 2 H2O + 2 Tiglyl-CoA | cytosol | 1.3.99.2 | DACSA_RS05065 | -
FACOAL150(anteiso) | ATP + CoA + fa4 -> PPi + AMP + fa4coa | cytosol | 6.2.1.3 | DACSA_RS11995 and DACSA_RS17145 | -
anteisopentadecanoyl-lipoteichoic acid synthesis (n=24), linked, N-acetylglucosamine substituted | 24 UDP-N-acetylglucosamine + Anteisopentadecanoyllipoteichoic acid (n=24), linked, unsubstituted <-> 24 UDP + Anteisopentadecanoyllipoteichoic acid (n=24), linked, N-acetyl-D-glucosamine | cytosol | 2.7.8.- | DACSA_RS05860 and DACSA_RS14550 | -
NCAIR synthetase and NCAIR mutase | ATP + H2CO3 + AIR -> ADP + Phosphate + H+ + 5'-Phosphoribosyl-4-carboxy-5-aminoimidazole | cytosol | - | DACSA_RS15680 and DACSA_RS12495 | -
14-methyl-trans-pentadec-2-enoyl-ACP:NAD+ oxidoreductase (A-specific) | NADH + H+ + 14-methyl-trans-pentadec-2-enoyl-ACP -> NAD + 14-methyl-pentadecanoyl-ACP | cytosol | 1.3.1.0 | DACSA_RS04675 | -
4-amino-5-hydroxymethyl-2-methylpyrimidine synthetase | H2O + AIR <-> 0.5 O2 + Phosphate + H+ + Glycolaldehyde + Toxopyrimidine | cytosol | - | DACSA_RS12920 | -
Acetyl-CoA:carbon-dioxide ligase (ADP-forming) | Acetyl-CoA + Carboxybiotin-carboxyl-carrier protein -> Malonyl-CoA + Holo-[carboxylase] | cytosol | 6.4.1.2 | DACSA_RS13810 and DACSA_RS10855 | -
10-methyl-trans-undec-2-enoyl-ACP:NAD+ oxidoreductase (A-specific) | NADH + H+ + 10-methyl-trans-undec-2-enoyl-ACP -> NAD + 10-methyl-undecanoyl-ACP | cytosol | 1.3.1.0 | DACSA_RS04675 | -
10-methyl-undecanoyl-ACP:malonyl-[acyl-carrier-protein] C-acyltransferase (decarboxylating) | Malonyl-acyl-carrierprotein- + 10-methyl-undecanoyl-ACP -> CO2 + ACP + 12-methyl-3-oxo-tridecanoyl-ACP | cytosol | 2.3.1.0 | DACSA_RS08320 and DACSA_RS08190 and DACSA_RS16170 | -
12-methyl-3-oxo-tridecanoyl-ACP:NADP+ oxidoreductase | NADPH + H+ + 12-methyl-3-oxo-tridecanoyl-ACP <-> NADP + 12-methyl-3-hydroxy-tridecanoyl-ACP | cytosol | 1.1.1.0 | DACSA_RS02925 and DACSA_RS01765 | -
6-methyl-trans-hept-2-enoyl-ACP:NAD+ oxidoreductase (A-specific) | NADH + H+ + 6-methyl-trans-hept-2-enoyl-ACP -> NAD + 6-methyl-heptanoyl-ACP | cytosol | 1.3.1.0 | DACSA_RS04675 | -
6-methyl-heptanoyl-ACP:malonyl-[acyl-carrier-protein] C-acyltransferase (decarboxylating) | Malonyl-acyl-carrierprotein- + 6-methyl-heptanoyl-ACP -> CO2 + ACP + 8-methyl-3-oxo-nonanoyl-ACP | cytosol | 2.3.1.0 | DACSA_RS08320 and DACSA_RS08190 and DACSA_RS16170 | -
8-methyl-3-oxo-nonanoyl-ACP:NADP+ oxidoreductase | NADPH + H+ + 8-methyl-3-oxo-nonanoyl-ACP <-> NADP + 8-methyl-3-hydroxy-nonanoyl-ACP | cytosol | 1.1.1.0 | DACSA_RS02925 and DACSA_RS01765 | -
guanylate kinase (GMP:dATP) | H+ + dATP + GMP <-> GDP + dADP | cytosol | - | DACSA_RS12710 | -
RNA transcription | -> RNA transcription | cytosol | - | DACSA_RS03245 and DACSA_RS04795 and DACSA_RS10200 and DACSA_RS18055 and DACSA_RS18355 and DACSA_RS09020 and DACSA_RS05520 and DACSA_RS12655 and DACSA_RS17860 | -
Ferrocytochrome-c:oxygen oxidoreductase | O2 + 4 H+ + 4 Cytochrome c2+ <-> 2 H2O + 4 Cytochrome c3+ | cytosol | 1.7.2.1, 1.9.3.1 | DACSA_RS00795 or DACSA_RS00790 or (DACSA_RS11325 and DACSA_RS00785 and DACSA_RS11300) | -
aldehyde dehydrogenase (aminoacetaldehyde, NAD) | H2O + NAD + Aminoacetaldehyde -> NADH + Glycine + 2 H+ | cytosol | - | DACSA_RS12670 | -
aminopeptidase | H2O + Ala-Leu -> L-Alanine + L-Leucine | cytosol | 3.4.13.18 | (DACSA_RS10130 and DACSA_RS09355) or DACSA_RS12440 | -
FACOAL170(anteiso) | ATP + CoA + fa12 -> PPi + AMP + fa12coa | cytosol | 6.2.1.3 | DACSA_RS11995 and DACSA_RS17145 | -
2-octaprenyl-6-methoxyphenol hydroxylase | O2 + 2-Octaprenyl-6-methoxyphenol -> H2O + 2-Octaprenyl-6-methoxy-1,4-benzoquinone | cytosol | - | DACSA_RS05395 | -
Protein biosynthesis | -> Protein biosynthesis | cytosol | - | DACSA_RS15125 and DACSA_RS17980 and DACSA_RS08705 and DACSA_RS17995 and DACSA_RS17955 and DACSA_RS03255 and DACSA_RS17945 and DACSA_RS14845 and DACSA_RS13005 and DACSA_RS13475 and DACSA_RS18010 and DACSA_RS17985 and DACSA_RS17960 and DACSA_RS12950 and DACSA_RS14670 and DACSA_RS17020 and DACSA_RS17990 and DACSA_RS18050 and DACSA_RS08555 and DACSA_RS10565 and DACSA_RS03040 and DACSA_RS17970 and DACSA_RS15380 and DACSA_RS00395 and DACSA_RS13770 and DACSA_RS07340 and DACSA_RS13270 and DACSA_RS18060 and DACSA_RS03020 and DACSA_RS08950 and DACSA_RS18440 and DACSA_RS10195 and DACSA_RS16740 and DACSA_RS08150 and DACSA_RS07595 and DACSA_RS09725 and DACSA_RS18045 and DACSA_RS00915 and DACSA_RS07175 and DACSA_RS16370 and DACSA_RS07950 and DACSA_RS12615 and DACSA_RS17095 and DACSA_RS17715 and DACSA_RS08560 and DACSA_RS18965 and DACSA_RS17965 and DACSA_RS18000 and DACSA_RS00750 and DACSA_RS14695 and DACSA_RS04890 and DACSA_RS07820 and DACSA_RS17975 and DACSA_RS18070 and DACSA_RS15460 and DACSA_RS06940 and DACSA_RS18020 and DACSA_RS02570 and DACSA_RS17940 and DACSA_RS18080 and DACSA_RS18005 and DACSA_RS15130 and DACSA_RS19465 and DACSA_RS03035 and DACSA_RS07200 and DACSA_RS06415 and DACSA_RS18025 and DACSA_RS09585 and DACSA_RS16245 and DACSA_RS07210 and DACSA_RS17950 and DACSA_RS18075 and DACSA_RS04275 and DACSA_RS16205 and DACSA_RS07205 and DACSA_RS18015 | -
Adenosine 3',5'-bisphosphate 3'-phosphohydrolase | H2O + Adenosine 3-5-bisphosphate -> Phosphate + AMP | cytosol | 3.1.3.7 | DACSA_RS04730 | -
acyl-CoA dehydrogenase (decanoyl-CoA) | NADH + H+ + (2E)-Decenoyl-CoA -> NAD + Decanoyl-CoA | cytosol | - | DACSA_RS05065 | -
ATP:D-fructose 6-phosphotransferase | ATP + D-Fructose <-> ADP + H+ + D-fructose-6-phosphate | cytosol | 2.7.1.1, 2.7.1.4 | DACSA_RS12065 | -
D-mannose-6-phosphate aldose-ketose-isomerase | D-mannose-6-phosphate <-> D-fructose-6-phosphate | cytosol | 5.3.1.8 | DACSA_RS02260 and DACSA_RS00250 | -
D-glucose-6-phosphate aldose-ketose-isomerase | D-glucose-6-phosphate <-> D-fructose-6-phosphate | cytosol | 5.3.1.9 | DACSA_RS10390 | -
2-Acetolactate methylmutase | ALCTT <-> 2-Oxo-3-hydroxyisovalerate | cytosol | 5.4.99.3 | DACSA_RS00300 | -
3-Oxooctodecanoyl-ACP:malonyl-[acyl-carrier-protein] C-acyltransferase (decarboxylating) | hexadecanoyl-acp + Malonyl-acyl-carrierprotein- -> CO2 + ACP + 3-Oxooctodecanoyl-ACP | cytosol | 2.3.1.0 | DACSA_RS08320 and DACSA_RS08190 and DACSA_RS16170 | -
3-Hydroxyoctodecanoyl-ACP:NADP+ oxidoreductase | NADPH + H+ + 3-Oxooctodecanoyl-ACP <-> NADP + 3-Hydroxyoctodecanoyl-ACP | cytosol | 1.1.1.0 | DACSA_RS02925 and DACSA_RS01765 | -
isopentadecanoyl-lipoteichoic acid synthesis (n=24), linked, N-acetylglucosamine substituted | 24 UDP-N-acetylglucosamine + Isopentadecanoyllipoteichoic acid (n=24), linked, unsubstituted <-> 24 UDP + Isopentadecanoyllipoteichoic acid (n=24), linked, N-acetyl-D-glucosamine | cytosol | 2.7.8.- | DACSA_RS05860 and DACSA_RS14550 | -
rxn04132 | H2O + 5-Hydroxyisourate -> CO2 + H+ + (R)-Allantoin | cytosol | - | - | -
sulphite reductase | 3 H2O + H2S + 3 Oxidizedferredoxin <-> 6 H+ + Sulfite + 3 Reducedferredoxin | cytosol | 1.8.7.1 | DACSA_RS11815 | -
isoheptadecanoyl-lipoteichoic acid synthesis (n=24), linked, N-acetylglucosamine substituted | 24 UDP-N-acetylglucosamine + Isoheptadecanoyllipoteichoic acid (n=24), linked, unsubstituted <-> 24 UDP + Isoheptadecanoyllipoteichoic acid (n=24), linked, N-acetyl-D-glucosamine | cytosol | 2.7.8.- | DACSA_RS05860 and DACSA_RS14550 | -
FACOAL140(ISO) | ATP + CoA + fa1 -> PPi + AMP + fa1coa | cytosol | 6.2.1.3 | DACSA_RS11995 and DACSA_RS17145 | -
4-methyl-trans-pent-2-enoyl-ACP:NAD+ oxidoreductase (A-specific) | NADH + H+ + 4-methyl-trans-pent-2-enoyl-ACP -> NAD + 4-methyl-pentanoyl-ACP | cytosol | 1.3.1.0 | DACSA_RS04675 | -
4-methyl-pentanoyl-ACP:malonyl-[acyl-carrier-protein] C-acyltransferase (decarboxylating) | Malonyl-acyl-carrierprotein- + 4-methyl-pentanoyl-ACP -> CO2 + ACP + 6-methyl-3-oxo-heptanoyl-ACP | cytosol | 2.3.1.0 | DACSA_RS08320 and DACSA_RS08190 and DACSA_RS16170 | -
6-methyl-3-oxo-heptanoyl-ACP:NADP+ oxidoreductase | NADPH + H+ + 6-methyl-3-oxo-heptanoyl-ACP <-> NADP + 6-methyl-3-hydroxy-heptanoyl-ACP | cytosol | 1.1.1.0 | DACSA_RS02925 and DACSA_RS01765 | -
12-methyl-trans-tridec-2-enoyl-ACP:NAD+ oxidoreductase (A-specific) | NADH + H+ + 12-methyl-trans-tridec-2-enoyl-ACP -> NAD + 12-methyl-tridecanoyl-ACP | cytosol | 1.3.1.0 | DACSA_RS04675 | -
12-methyl-tridecanoyl-ACP:malonyl-[acyl-carrier-protein] C-acyltransferase (decarboxylating) | Malonyl-acyl-carrierprotein- + 12-methyl-tridecanoyl-ACP -> CO2 + ACP + 14-methyl-3-oxo-pentadecanoyl-ACP | cytosol | 2.3.1.0 | DACSA_RS08320 and DACSA_RS08190 and DACSA_RS16170 | -
14-methyl-3-oxo-pentadecanoyl-ACP:NADP+ oxidoreductase | NADPH + H+ + 14-methyl-3-oxo-pentadecanoyl-ACP <-> NADP + 14-methyl-3-hydroxy-pentadecanoyl-ACP | cytosol | 1.1.1.0 | DACSA_RS02925 and DACSA_RS01765 | -
Glycerone phosphate phosphohydrolase (alkaline optimum) | H2O + Glycerone-phosphate -> Phosphate + Glycerone | cytosol | 3.1.3.1, 3.1.3.2 | DACSA_RS18365 and DACSA_RS08495 and DACSA_RS14145 and DACSA_RS08490 and DACSA_RS04420 and DACSA_RS11770 and DACSA_RS10805 and DACSA_RS11045 and DACSA_RS13900 and DACSA_RS00320 and DACSA_RS13935 and DACSA_RS08475 and DACSA_RS18310 and DACSA_RS18325 and DACSA_RS11320 and DACSA_RS05380 and DACSA_RS11050 and DACSA_RS18390 and DACSA_RS13020 and DACSA_RS13025 and DACSA_RS01815 and DACSA_RS13975 and DACSA_RS02345 and DACSA_RS01780 | -
glycerol-3-phosphate: acyl-coa acyltransferase (16:0) | H+ + Glycerol-3-phosphate + Palmitoyl-CoA -> CoA + 1-hexadecanoyl-sn-glycerol 3-phosphate | cytosol | 2.3.1.15 | DACSA_RS00980 and DACSA_RS16175 | -
palmitoyl-1-acylglycerol-3-phosphate O-acyltransferase | Palmitoyl-CoA + 1-hexadecanoyl-sn-glycerol 3-phosphate -> CoA + 1,2-dihexadecanoyl-sn-glycerol 3-phosphate | cytosol | 2.3.1.51 | DACSA_RS06460 and DACSA_RS06990 | -
4a-hydroxytetrahydrobiopterin hydro-lyase | 4a-Hydroxytetrahydrobiopterin <-> H2O + Dihydrobiopterin | cytosol | 4.2.1.96 | DACSA_RS03920 | -
FACOAL170(ISO) | ATP + CoA + fa11 -> PPi + AMP + fa11coa | cytosol | 6.2.1.3 | DACSA_RS11995 and DACSA_RS17145 | -
stearoyl-lipoteichoic acid synthesis (n=24), linked, N-acetylglucosamine substituted | 24 UDP-N-acetylglucosamine + Stearoyllipoteichoic acid (n=24), linked, unsubstituted <-> 24 UDP + Stearoyllipoteichoic acid (n=24), linked, N-acetyl-D-glucosamine | cytosol | 2.7.8.- | DACSA_RS05860 and DACSA_RS14550 | -
FACOAL150(ISO) | ATP + CoA + fa3 -> PPi + AMP + fa3coa | cytosol | 6.2.1.3 | DACSA_RS11995 and DACSA_RS17145 | -
Dihydrolipoamide:NAD+ oxidoreductase | NAD + Dihydrolipoamide <-> NADH + H+ + Lipoamide | cytosol | 1.8.1.4 | DACSA_RS16500 or DACSA_RS16500 | -
isohexadecanoyl-lipoteichoic acid synthesis (n=24), linked, N-acetylglucosamine substituted | 24 UDP-N-acetylglucosamine + Isohexadecanoyllipoteichoic acid (n=24), linked, unsubstituted <-> 24 UDP + Isohexadecanoyllipoteichoic acid (n=24), linked, N-acetyl-D-glucosamine | cytosol | 2.7.8.- | DACSA_RS05860 and DACSA_RS14550 | -
8-methyl-trans-non-2-enoyl-ACP:NAD+ oxidoreductase (A-specific) | NADH + H+ + 8-methyl-trans-non-2-enoyl-ACP -> NAD + 8-methyl-nonanoyl-ACP | cytosol | 1.3.1.0 | DACSA_RS04675 | -
8-methyl-nonanoyl-ACP:malonyl-[acyl-carrier-protein] C-acyltransferase (decarboxylating) | Malonyl-acyl-carrierprotein- + 8-methyl-nonanoyl-ACP -> CO2 + ACP + 10-methyl-3-oxo-undecanoyl-ACP | cytosol | 2.3.1.0 | DACSA_RS08320 and DACSA_RS08190 and DACSA_RS16170 | -
10-methyl-3-oxo-undecanoyl-ACP:NADP+ oxidoreductase | NADPH + H+ + 10-methyl-3-oxo-undecanoyl-ACP <-> NADP + 10-methyl-3-hydroxy-undecanoyl-ACP | cytosol | 1.1.1.0 | DACSA_RS02925 and DACSA_RS01765 | -
1,4-alpha-glucan-branching enzyme | Phosphate + Glycogen <-> Glucose-1-phosphate + glycogen(n-1) | cytosol | - | DACSA_RS02295 and DACSA_RS03570 | -
acyl-CoA dehydrogenase (dodecanoyl-CoA) | NADH + H+ + (2E)-Dodecenoyl-CoA -> NAD + Lauroyl-CoA | cytosol | - | DACSA_RS05065 | -
rxn04133 | H2O + 5-Hydroxyisourate -> CO2 + H+ + Allantoin | cytosol | - | - | -
myristoyl-lipoteichoic acid synthesis (n=24), linked, N-acetylglucosamine substituted | 24 UDP-N-acetylglucosamine + Myristoyllipoteichoic acid (n=24), linked, unsubstituted <-> 24 UDP + Myristoyllipoteichoic acid (n=24), linked, N-acetyl-D-glucosamine | cytosol | 2.7.8.- | DACSA_RS05860 and DACSA_RS14550 | -
trans-Octodec-2-enoyl-ACP:NAD+ oxidoreductase (A-specific) | NADH + H+ + trans-Octodec-2-enoyl-ACP -> NAD + Octodecanoyl-ACP | cytosol | 1.3.1.0 | DACSA_RS04675 | -
isotetradecanoyl-lipoteichoic acid synthesis (n=24), linked, N-acetylglucosamine substituted | 24 UDP-N-acetylglucosamine + Isotetradecanoyllipoteichoic acid (n=24), linked, unsubstituted <-> 24 UDP + Isotetradecanoyllipoteichoic acid (n=24), linked, N-acetyl-D-glucosamine | cytosol | 2.7.8.- | DACSA_RS05860 and DACSA_RS14550 | -
2-octaprenylphenol hydroxylase | O2 + 2 2-Octaprenylphenol -> 2 2-Octaprenyl-6-hydroxyphenol | cytosol | - | - | -
S-Adenosyl-L-methionine hydrolase | H+ + 5-Methylthioadenosine + L-Homoserine -> H2O + S-Adenosyl-L-methionine | cytosol | 3.3.1.2 | - | -
stearoyl-cardiolipin synthase | 2 Phosphatidylglycerol dioctadecanoyl -> Glycerol + Stearoylcardiolipin (B. subtilis) | cytosol | - | - | -
2-Deoxyuridine,2-oxoglutarate:oxygen oxidoreductase (2'-hydroxylating) | CO2 + Succinate + Uridine -> O2 + 2-Oxoglutarate + Deoxyuridine | cytosol | 1.14.11.3 | - | -
4-hydroxy-benzyl-alcohol dehydrogenase | NAD + 4-Hydroxy-benzylalcohol -> NADH + H+ + p-Hydroxybenzaldehyde | cytosol | - | - | -
peptide-methionine:thioredoxin-disulfide S-oxidoreductase | H2O + trdox + Peptide-L-methionine <-> trdrd + Peptide-L-methionine (R)-S-oxide | cytosol | 1.8.4.12 | DACSA_RS12880 | -
hydrogen peroxide reductase (thioredoxin) | H2O2 + trdrd -> 2 H2O + trdox | cytosol | 1.11.1.- | DACSA_RS11705 and DACSA_RS11130 and DACSA_RS10405 and DACSA_RS08755 | -
2-Acetolactate pyruvate-lyase (carboxylating) | TPP + ALCTT <-> Pyruvate + 2-Hydroxyethyl-ThPP | cytosol | 2.2.1.6 | DACSA_RS17290 and DACSA_RS16520 | -
(S)-2-Aceto-2-hydroxybutanoate pyruvate-lyase (carboxylating) | 2-Oxobutyrate + 2-Hydroxyethyl-ThPP <-> TPP + 2-Aceto-2-hydroxybutanoate | cytosol | 2.2.1.6 | DACSA_RS17290 and DACSA_RS16520 | -